A KEGG organism pathway
Organism: Amycolatopsis mediterranei RB (Prokaryotes > Bacteria > Actinomycetota > Amycolatopsis) (part 2 of 10)
Genes are placed on KEGG's reference pathway by orthology. The organism may not use every step.

Reaction sequence 9:
5. N-(5'-Phospho-D-1'-ribulosylformimino)-5-amino-1-(5''-phospho-D-ribosyl)-4-imidazolecarboxamide <=> D-erythro-1-(Imidazol-4-yl)glycerol 3-phosphate. N-(5'-Phospho-D-1'-ribulosylformimino)-5-amino-1-(5''-phospho-D-ribosyl)-4-imidazolecarboxamide + L-Glutamine <=> D-erythro-1-(Imidazol-4-yl)glycerol 3-phosphate + 1-(5'-Phosphoribosyl)-5-amino-4-imidazolecarboxamide + L-Glutamate (R04558, EC 4.3.2.10). Catalysed by imidazole glycerol-phosphate synthase subunit HisF: hisF (B737_2257); imidazole glycerol-phosphate synthase subunit HisH: hisH (B737_2244).
6. D-erythro-1-(Imidazol-4-yl)glycerol 3-phosphate <=> 3-(Imidazol-4-yl)-2-oxopropyl phosphate. D-erythro-1-(Imidazol-4-yl)glycerol 3-phosphate <=> 3-(Imidazol-4-yl)-2-oxopropyl phosphate + H2O (R03457, EC 4.2.1.19). Catalysed by imidazoleglycerol-phosphate dehydratase: hisB (B737_2231).
7. 3-(Imidazol-4-yl)-2-oxopropyl phosphate <=> L-Histidinol phosphate. L-Histidinol phosphate + 2-Oxoglutarate <=> 3-(Imidazol-4-yl)-2-oxopropyl phosphate + L-Glutamate (R03243, EC 2.6.1.9). Catalysed by histidinol-phosphate aminotransferase: hisC (B737_0268), hisC (B737_2229), hisC (B737_6943).
8. L-Histidinol phosphate <=> L-Histidinol. L-Histidinol phosphate + H2O <=> L-Histidinol + Orthophosphate (R03013, EC 3.1.3.15). Catalysed by histidinol-phosphatase (PHP family): B737_4556; histidinol-phosphatase: suhB (B737_0976).
9. L-Histidinol <=> L-Histidinal. L-Histidinol + NAD+ <=> L-Histidinal + NADH + H+ (R03012, EC 1.1.1.23). Catalysed by histidinol dehydrogenase: hisD (B737_2228).
10. L-Histidinal <=> L-Histidine. L-Histidinal + H2O + NAD+ <=> L-Histidine + NADH + H+ (R01163, EC 1.1.1.23). Catalysed by histidinol dehydrogenase: hisD.

Reaction sequence 10:
1. L-Aspartate <=> 4-Phospho-L-aspartate. ATP + L-Aspartate <=> ADP + 4-Phospho-L-aspartate (R00480, EC 2.7.2.4). Catalysed by aspartate kinase: lysC (B737_8749).
2. 4-Phospho-L-aspartate <=> L-Aspartate 4-semialdehyde. L-Aspartate 4-semialdehyde + Orthophosphate + NADP+ <=> 4-Phospho-L-aspartate + NADPH + H+ (R02291, EC 1.2.1.11). Catalysed by aspartate-semialdehyde dehydrogenase: asd (B737_8748).
3. L-Aspartate 4-semialdehyde <=> (2S,4S)-4-Hydroxy-2,3,4,5-tetrahydrodipicolinate. L-Aspartate 4-semialdehyde + Pyruvate <=> (2S,4S)-4-Hydroxy-2,3,4,5-tetrahydrodipicolinate + H2O (R10147, EC 4.3.3.7). Catalysed by 4-hydroxy-tetrahydrodipicolinate synthase: dapA (B737_6209), dapA (B737_7318), dapA (B737_8840).
4. (2S,4S)-4-Hydroxy-2,3,4,5-tetrahydrodipicolinate <=> 2,3,4,5-Tetrahydrodipicolinate. 2,3,4,5-Tetrahydrodipicolinate + NAD+ + H2O <=> (2S,4S)-4-Hydroxy-2,3,4,5-tetrahydrodipicolinate + NADH + H+ (R04198, EC 1.17.1.8). Catalysed by 4-hydroxy-tetrahydrodipicolinate reductase: dapB (B737_6225). Alternatively: 2,3,4,5-Tetrahydrodipicolinate + NADP+ + H2O <=> (2S,4S)-4-Hydroxy-2,3,4,5-tetrahydrodipicolinate + NADPH + H+ (R04199, EC 1.17.1.8). Catalysed by 4-hydroxy-tetrahydrodipicolinate reductase: dapB.
5. 2,3,4,5-Tetrahydrodipicolinate <=> N-Succinyl-2-L-amino-6-oxoheptanedioate. Succinyl-CoA + 2,3,4,5-Tetrahydrodipicolinate + H2O <=> CoA + N-Succinyl-2-L-amino-6-oxoheptanedioate (R04365, EC 2.3.1.117). Catalysed by 2,3,4,5-tetrahydropyridine-2,6-dicarboxylate N-succinyltransferase: dapD (B737_1028).
6. N-Succinyl-2-L-amino-6-oxoheptanedioate <=> N-Succinyl-LL-2,6-diaminoheptanedioate. N-Succinyl-LL-2,6-diaminoheptanedioate + 2-Oxoglutarate <=> N-Succinyl-2-L-amino-6-oxoheptanedioate + L-Glutamate (R04475, EC 2.6.1.17). Catalysed by acetylornithine/N-succinyldiaminopimelate aminotransferase: argD (B737_5957); N-succinyldiaminopimelate aminotransferase: B737_0420.
7. N-Succinyl-LL-2,6-diaminoheptanedioate <=> LL-2,6-Diaminoheptanedioate. N-Succinyl-LL-2,6-diaminoheptanedioate + H2O <=> Succinate + LL-2,6-Diaminoheptanedioate (R02734, EC 3.5.1.18). Catalysed by succinyl-diaminopimelate desuccinylase: dapE (B737_1030).
8. LL-2,6-Diaminoheptanedioate <=> meso-2,6-Diaminoheptanedioate (R02735, EC 5.1.1.7). Catalysed by diaminopimelate epimerase: dapF (B737_2359).
9. meso-2,6-Diaminoheptanedioate <=> L-Lysine. meso-2,6-Diaminoheptanedioate <=> L-Lysine + CO2 (R00451, EC 4.1.1.20). Catalysed by diaminopimelate decarboxylase: lysA (B737_3588), lysA (B737_3975), lysA (B737_5164), lysA (B737_7679), lysA (B737_8843).

Reaction sequence 11:
1. Cob(II)yrinate a,c diamide <=> Adenosyl cobyrinate a,c diamide. 2 ATP + 2 Cob(II)yrinate a,c diamide + [Reduced NADPH---hemoprotein reductase] <=> 2 Triphosphate + 2 Adenosyl cobyrinate a,c diamide + [Oxidized NADPH---hemoprotein reductase] (R12184, EC 2.5.1.17). Catalysed by cob(I)alamin adenosyltransferase: B737_7655; cob(I)alamin adenosyltransferase: cobO (B737_6945).
2. Adenosyl cobyrinate a,c diamide <=> Adenosyl cobyrinate hexaamide. Adenosyl cobyrinate a,c diamide + 4 L-Glutamine + 4 ATP + 4 H2O <=> Adenosyl cobyrinate hexaamide + 4 L-Glutamate + 4 Orthophosphate + 4 ADP (R05225, EC 6.3.5.10). Catalysed by adenosylcobyric acid synthase: cobQ (B737_6936).
3. Adenosyl cobyrinate hexaamide <=> Adenosyl cobinamide. ATP + Adenosyl cobyrinate hexaamide + (R)-1-Aminopropan-2-ol <=> ADP + Orthophosphate + Adenosyl cobinamide (R07302, EC 6.3.1.10). Catalysed by adenosylcobinamide-phosphate synthase: cobD (B737_1159), cobD (B737_6937).
4. Adenosyl cobinamide <=> Adenosyl cobinamide phosphate. Adenosyl cobinamide + ATP <=> Adenosyl cobinamide phosphate + ADP (R05221, EC 2.7.1.156). Catalysed by adenosylcobinamide kinase / adenosylcobinamide-phosphate guanylyltransferase: cobP (B737_6938). Alternatively: Adenosyl cobinamide + GTP <=> Adenosyl cobinamide phosphate + GDP (R06558, EC 2.7.1.156). Catalysed by adenosylcobinamide kinase / adenosylcobinamide-phosphate guanylyltransferase: cobP.
Alternative to steps 3-4: Adenosyl cobyrinate hexaamide <=> Adenosyl cobinamide phosphate. Adenosyl cobyrinate hexaamide + D-1-Aminopropan-2-ol O-phosphate + ATP <=> Adenosyl cobinamide phosphate + ADP + Orthophosphate (R06529, EC 6.3.1.10). Catalysed by adenosylcobinamide-phosphate synthase: cobD.
5. Adenosyl cobinamide phosphate <=> Adenosine-GDP-cobinamide. Adenosyl cobinamide phosphate + GTP <=> Adenosine-GDP-cobinamide + Diphosphate (R05222, EC 2.7.7.62). Catalysed by adenosylcobinamide kinase / adenosylcobinamide-phosphate guanylyltransferase: cobP.
6. New starting compound: Dimethylbenzimidazole <=> N1-(5-Phospho-alpha-D-ribosyl)-5,6-dimethylbenzimidazole. Nicotinate D-ribonucleotide + Dimethylbenzimidazole <=> Nicotinate + N1-(5-Phospho-alpha-D-ribosyl)-5,6-dimethylbenzimidazole + H+ (R04148, EC 2.4.2.21). Catalysed by nicotinate-nucleotide--dimethylbenzimidazole phosphoribosyltransferase: cobU (B737_2161), cobU (B737_6939).
7. N1-(5-Phospho-alpha-D-ribosyl)-5,6-dimethylbenzimidazole <=> alpha-Ribazole. N1-(5-Phospho-alpha-D-ribosyl)-5,6-dimethylbenzimidazole + H2O <=> alpha-Ribazole + Orthophosphate (R04594, EC 3.1.3.73). Catalysed by ribonuclease H / adenosylcobalamin/alpha-ribazole phosphatase: B737_1168.
8. Adenosine-GDP-cobinamide + alpha-Ribazole <=> Cobamide coenzyme. Cobamide coenzyme + GMP <=> Adenosine-GDP-cobinamide + alpha-Ribazole (R05223, EC 2.7.8.26). Catalysed by adenosylcobinamide-GDP ribazoletransferase: cobS (B737_6940).

Reaction sequence 12 (genes listed for only part of it):
1. L-Lysine <=> 5-Aminopentanamide. L-Lysine + Oxygen <=> 5-Aminopentanamide + CO2 + H2O (R00449, EC 1.13.12.2). Catalysed by lysine 2-monooxygenase: B737_6839.
2. 5-Aminopentanamide <=> 5-Aminopentanoate. 5-Aminopentanamide + H2O <=> 5-Aminopentanoate + Ammonia (R02273, EC 3.5.1.30). Catalysed by 5-aminopentanamidase: B737_6838.
3. 5-Aminopentanoate <=> 5-Oxopentanoate. 5-Aminopentanoate + 2-Oxoglutarate <=> 5-Oxopentanoate + L-Glutamate (R02274, EC 2.6.1.48). Catalysed by 4-aminobutyrate aminotransferase / (S)-3-amino-2-methylpropionate transaminase / 5-aminovalerate transaminase: gabT (B737_1190).
4. 5-Oxopentanoate <=> Glutarate. 5-Oxopentanoate + NAD+ + H2O <=> Glutarate + NADH + H+ (R02401, EC 1.2.1.20). Catalysed by succinate-semialdehyde dehydrogenase / glutarate-semialdehyde dehydrogenase: gabD (B737_2449), gabD (B737_3795), gabD (B737_4062), gabD (B737_5834), gabD (B737_7759).
5. Glutarate + 2-Oxoglutarate <=> (S)-2-Hydroxyglutarate + Succinate. Reaction R12216. No gene is listed for this step.
6. (S)-2-Hydroxyglutarate <=> 2-Oxoglutarate. (S)-2-Hydroxyglutarate + Quinone <=> 2-Oxoglutarate + Hydroquinone (R12217, EC 1.1.5.13). Catalysed by (S)-2-hydroxyglutarate dehydrogenase: B737_0191.
7. From the product of step 4: Glutarate <=> Glutaryl-CoA. Glutarate + Succinyl-CoA <=> Glutaryl-CoA + Succinate (R13035, EC 2.8.3.-). Catalysed by glutaryl-CoA transferase: B737_7164.
8. Glutaryl-CoA <=> Crotonoyl-CoA. Glutaryl-CoA + Electron-transferring flavoprotein <=> Crotonoyl-CoA + Reduced electron-transferring flavoprotein + CO2 (R02488, EC 1.3.8.6). Catalysed by glutaryl-CoA dehydrogenase: gcdH (B737_2242), gcdH (B737_6279), gcdH (B737_6375).
9. Crotonoyl-CoA <=> (S)-3-Hydroxybutanoyl-CoA. Reaction R03026 (paaG, fadB), as in step 26 of reaction sequence 1.
10. (S)-3-Hydroxybutanoyl-CoA <=> Acetoacetyl-CoA. Reaction R01975 (fadB), as in step 27 of reaction sequence 1.
11. Acetoacetyl-CoA <=> Acetyl-CoA. Reaction R00238 (atoB, fadA), as in step 28 of reaction sequence 1.

Reaction sequence 13:
1. L-Leucine <=> 4-Methyl-2-oxopentanoate. L-Leucine + 2-Oxoglutarate <=> 4-Methyl-2-oxopentanoate + L-Glutamate (R01090, EC 2.6.1.42). Catalysed by branched-chain amino acid aminotransferase: ilvE.
2. 4-Methyl-2-oxopentanoate + Enzyme N6-(lipoyl)lysine => [Dihydrolipoyllysine-residue (2-methylpropanoyl)transferase] S-(3-methylbutanoyl)dihydrolipoyllysine. 4-Methyl-2-oxopentanoate + Thiamin diphosphate <=> 3-Methyl-1-hydroxybutyl-ThPP + CO2 (R07601, EC 1.2.4.4). Catalysed by 2-oxoisovalerate dehydrogenase E1 component subunit alpha: pdhA (B737_7459), pdhA (B737_9080); 2-oxoisovalerate dehydrogenase E1 component subunit beta: pdhB (B737_7458), pdhB (B737_9081); 2-oxoisovalerate dehydrogenase E1 component: bkdA (B737_7014). Then: 3-Methyl-1-hydroxybutyl-ThPP + Enzyme N6-(lipoyl)lysine <=> [Dihydrolipoyllysine-residue (2-methylpropanoyl)transferase] S-(3-methylbutanoyl)dihydrolipoyllysine + Thiamin diphosphate (R07602, EC 1.2.4.4). Catalysed by 2-oxoisovalerate dehydrogenase E1 component subunit alpha: pdhA; 2-oxoisovalerate dehydrogenase E1 component subunit beta: pdhB; 2-oxoisovalerate dehydrogenase E1 component: bkdA.
3. [Dihydrolipoyllysine-residue (2-methylpropanoyl)transferase] S-(3-methylbutanoyl)dihydrolipoyllysine <=> 3-Methylbutanoyl-CoA + Enzyme N6-(dihydrolipoyl)lysine. 3-Methylbutanoyl-CoA + Enzyme N6-(dihydrolipoyl)lysine <=> CoA + [Dihydrolipoyllysine-residue (2-methylpropanoyl)transferase] S-(3-methylbutanoyl)dihydrolipoyllysine (R04097, EC 2.3.1.168). Catalysed by 2-oxoisovalerate dehydrogenase E2 component (dihydrolipoyl transacylase): pdhC (B737_7457), pdhC (B737_9082).
4. Enzyme N6-(dihydrolipoyl)lysine <=> Enzyme N6-(lipoyl)lysine. Reaction R07618 (pdhD), as in step 6 of reaction sequence 2.
5. From the product of step 3: 3-Methylbutanoyl-CoA <=> 3-Methylcrotonyl-CoA. 3-Methylbutanoyl-CoA + FAD <=> 3-Methylcrotonyl-CoA + FADH2 (R04095, EC 1.3.8.4, 1.3.8.7). Catalysed by acyl-CoA dehydrogenase: acd; isovaleryl-CoA dehydrogenase: acd (B737_5668).
6. 3-Methylcrotonyl-CoA <=> 3-Methylglutaconyl-CoA. ATP + 3-Methylcrotonyl-CoA + HCO3- <=> ADP + Orthophosphate + 3-Methylglutaconyl-CoA (R04138, EC 6.4.1.4). Catalysed by 3-methylcrotonyl-CoA carboxylase alpha subunit: B737_7803; 3-methylcrotonyl-CoA carboxylase beta subunit: B737_7804.
7. 3-Methylglutaconyl-CoA <=> (S)-3-Hydroxy-3-methylglutaryl-CoA. (S)-3-Hydroxy-3-methylglutaryl-CoA <=> 3-Methylglutaconyl-CoA + H2O (R02085, EC 4.2.1.18). Catalysed by methylglutaconyl-CoA hydratase: paaG (B737_6567).
8. (S)-3-Hydroxy-3-methylglutaryl-CoA <=> Acetoacetate. (S)-3-Hydroxy-3-methylglutaryl-CoA <=> Acetyl-CoA + Acetoacetate (R01360, EC 4.1.3.4). Catalysed by hydroxymethylglutaryl-CoA lyase: hmgL (B737_0972), hmgL (B737_1453).

Reaction sequence 14:
1. Oxaloacetate <=> Phosphoenolpyruvate. GTP + Oxaloacetate <=> GDP + Phosphoenolpyruvate + CO2 (R00431, EC 4.1.1.32). Catalysed by phosphoenolpyruvate carboxykinase (GTP): pckA (B737_9116). Alternatively: ITP + Oxaloacetate <=> IDP + Phosphoenolpyruvate + CO2 (R00726, EC 4.1.1.32). Catalysed by phosphoenolpyruvate carboxykinase (GTP): pckA.
2. Phosphoenolpyruvate <=> 2-Phospho-D-glycerate. Reaction R00658 (eno), as in step 9 of reaction sequence 7.
3. 2-Phospho-D-glycerate <=> 3-Phospho-D-glycerate. Reaction R01518 (gpm), as in step 8 of reaction sequence 7.
4. 3-Phospho-D-glycerate <=> 3-Phospho-D-glyceroyl phosphate. Reaction R01512 (pgk), as in step 7 of reaction sequence 7.
5. 3-Phospho-D-glyceroyl phosphate <=> D-Glyceraldehyde 3-phosphate. Reaction R01061 (gapA), as in step 6 of reaction sequence 7.
6. D-Glyceraldehyde 3-phosphate <=> Glycerone phosphate. Reaction R01015 (tpiA), as in step 5 of reaction sequence 7.
7. Glycerone phosphate + D-Glyceraldehyde 3-phosphate <=> D-Fructose 1,6-bisphosphate. Reaction R01068 (fbaA), as in step 4 of reaction sequence 7.
8. D-Fructose 1,6-bisphosphate <=> D-Fructose 6-phosphate. D-Fructose 1,6-bisphosphate + H2O <=> D-Fructose 6-phosphate + Orthophosphate (R00762, EC 3.1.3.11). Catalysed by fructose-1,6-bisphosphatase II: glpX (B737_7939).

Reaction sequence 15 (genes listed for only part of it):
1. L-Aspartate <=> 4-Phospho-L-aspartate. Reaction R00480 (lysC), as in step 1 of reaction sequence 10.
2. 4-Phospho-L-aspartate <=> L-Aspartate 4-semialdehyde. Reaction R02291 (asd), as in step 2 of reaction sequence 10.
3. L-Aspartate 4-semialdehyde <=> L-Homoserine. L-Homoserine + NAD+ <=> L-Aspartate 4-semialdehyde + NADH + H+ (R01773, EC 1.1.1.3). Catalysed by homoserine dehydrogenase: thrA (B737_7678). Alternatively: L-Homoserine + NADP+ <=> L-Aspartate 4-semialdehyde + NADPH + H+ (R01775, EC 1.1.1.3). Catalysed by homoserine dehydrogenase: thrA.
4. L-Homoserine <=> O-Succinyl-L-homoserine. Succinyl-CoA + L-Homoserine <=> CoA + O-Succinyl-L-homoserine (R01777, EC 2.3.1.46). Catalysed by homoserine O-acetyltransferase/O-succinyltransferase: metX (B737_7810).
5. O-Succinyl-L-homoserine <=> L-Cystathionine. O-Succinyl-L-homoserine + L-Cysteine <=> L-Cystathionine + Succinate (R03260, EC 2.5.1.48). Catalysed by cystathionine gamma-synthase: metB (B737_0060), metB (B737_7983).
6. From the product of step 3: L-Homoserine <=> O-Phospho-L-homoserine. ATP + L-Homoserine <=> ADP + O-Phospho-L-homoserine (R01771, EC 2.7.1.39). Catalysed by homoserine kinase: thrB (B737_7676).
7. O-Phospho-L-homoserine <=> L-Cystathionine. Reaction R13363. No gene is listed for this step.
8. L-Cystathionine <=> L-Homocysteine. L-Cystathionine + H2O <=> L-Homocysteine + Ammonia + Pyruvate (R01286, EC 4.4.1.13). Catalysed by cysteine-S-conjugate beta-lyase: B737_8167.
9. L-Homocysteine <=> L-Methionine. 5-Methyltetrahydrofolate + L-Homocysteine <=> Tetrahydrofolate + L-Methionine (R00946, EC 2.1.1.13). Catalysed by 5-methyltetrahydrofolate--homocysteine methyltransferase: metH (B737_4860), metH (B737_5113).

Reaction sequence 16:
1. D-Glyceraldehyde 3-phosphate + Pyruvate <=> 1-Deoxy-D-xylulose 5-phosphate. Pyruvate + D-Glyceraldehyde 3-phosphate <=> 1-Deoxy-D-xylulose 5-phosphate + CO2 (R05636, EC 2.2.1.7). Catalysed by 1-deoxy-D-xylulose-5-phosphate synthase: dxs (B737_2591).
2. 1-Deoxy-D-xylulose 5-phosphate <=> 2-C-Methyl-D-erythritol 4-phosphate. 2-C-Methyl-D-erythritol 4-phosphate + NADP+ <=> 1-Deoxy-D-xylulose 5-phosphate + NADPH + H+ (R05688, EC 1.1.1.267). Catalysed by 1-deoxy-D-xylulose-5-phosphate reductoisomerase: dxr (B737_2021).
3. 2-C-Methyl-D-erythritol 4-phosphate <=> 4-(Cytidine 5'-diphospho)-2-C-methyl-D-erythritol. 2-C-Methyl-D-erythritol 4-phosphate + CTP <=> 4-(Cytidine 5'-diphospho)-2-C-methyl-D-erythritol + Diphosphate (R05633, EC 2.7.7.60). Catalysed by 2-C-methyl-D-erythritol 4-phosphate cytidylyltransferase: ispD (B737_2163), ispD (B737_8549).
4. 4-(Cytidine 5'-diphospho)-2-C-methyl-D-erythritol <=> 2-Phospho-4-(cytidine 5'-diphospho)-2-C-methyl-D-erythritol. 4-(Cytidine 5'-diphospho)-2-C-methyl-D-erythritol + ATP <=> 2-Phospho-4-(cytidine 5'-diphospho)-2-C-methyl-D-erythritol + ADP (R05634, EC 2.7.1.148). Catalysed by 4-diphosphocytidyl-2-C-methyl-D-erythritol kinase: ispE (B737_8120).
5. 2-Phospho-4-(cytidine 5'-diphospho)-2-C-methyl-D-erythritol <=> 2-C-Methyl-D-erythritol 2,4-cyclodiphosphate. 2-Phospho-4-(cytidine 5'-diphospho)-2-C-methyl-D-erythritol <=> 2-C-Methyl-D-erythritol 2,4-cyclodiphosphate + CMP (R05637, EC 4.6.1.12). Catalysed by 2-C-methyl-D-erythritol 2,4-cyclodiphosphate synthase: ispF (B737_8550).
6. 2-C-Methyl-D-erythritol 2,4-cyclodiphosphate <=> 1-Hydroxy-2-methyl-2-butenyl 4-diphosphate. 2-C-Methyl-D-erythritol 2,4-cyclodiphosphate + 2 Reduced ferredoxin <=> 1-Hydroxy-2-methyl-2-butenyl 4-diphosphate + H2O + 2 Oxidized ferredoxin (R08689, EC 1.17.7.1). Catalysed by (E)-4-hydroxy-3-methylbut-2-enyl-diphosphate synthase: gcpE (B737_2023). Alternatively: 1-Hydroxy-2-methyl-2-butenyl 4-diphosphate + H2O + Oxidized flavodoxin <=> 2-C-Methyl-D-erythritol 2,4-cyclodiphosphate + Reduced flavodoxin (R10859, EC 1.17.7.3). Catalysed by (E)-4-hydroxy-3-methylbut-2-enyl-diphosphate synthase: gcpE.
7. 1-Hydroxy-2-methyl-2-butenyl 4-diphosphate <=> Isopentenyl diphosphate. 1-Hydroxy-2-methyl-2-butenyl 4-diphosphate + 2 Reduced ferredoxin + 2 H+ <=> Isopentenyl diphosphate + 2 Oxidized ferredoxin + H2O (R05884, EC 1.17.7.4). Catalysed by 4-hydroxy-3-methylbut-2-en-1-yl diphosphate reductase: lytB (B737_7934).
8. Isopentenyl diphosphate <=> Dimethylallyl diphosphate (R01123, EC 5.3.3.2). Catalysed by isopentenyl-diphosphate Delta-isomerase: idi (B737_8863).

Reaction sequence 17:
1. L-Glutamyl-tRNA(Glu) <=> (S)-4-Amino-5-oxopentanoate. Reaction R04109 (hemA), as in step 2 of reaction sequence 8.
2. (S)-4-Amino-5-oxopentanoate <=> 5-Aminolevulinate. Reaction R02272 (hemL), as in step 3 of reaction sequence 8.
3. 5-Aminolevulinate <=> Porphobilinogen. Reaction R00036 (hemB), as in step 4 of reaction sequence 8.
4. Porphobilinogen <=> Hydroxymethylbilane. Reaction R00084 (hemC), as in step 5 of reaction sequence 8.
5. Hydroxymethylbilane <=> Uroporphyrinogen III. Reaction R03165 (hemD), as in step 6 of reaction sequence 8.
6. Uroporphyrinogen III <=> Coproporphyrinogen III. Reaction R03197 (hemE), as in step 7 of reaction sequence 8.
7. Coproporphyrinogen III <=> Coproporphyrin III. Coproporphyrinogen III + 3 Oxygen <=> Coproporphyrin III + 3 Hydrogen peroxide (R04178, EC 1.3.3.15). Catalysed by protoporphyrinogen/coproporphyrinogen III oxidase: hemY.
8. Coproporphyrin III <=> Fe-coproporphyrin III. Fe-coproporphyrin III + 2 H+ <=> Coproporphyrin III + Fe2+ (R11329, EC 4.99.1.9). Catalysed by protoporphyrin/coproporphyrin ferrochelatase: hemH.
9. Fe-coproporphyrin III <=> Heme. Fe-coproporphyrin III + 2 Hydrogen peroxide <=> Heme + 2 CO2 + 4 H2O (R11522, EC 1.3.98.5). Catalysed by hydrogen peroxide-dependent heme synthase: B737_2618.

Reaction sequence 18:
1. ADP <=> dADP. dADP + Thioredoxin disulfide + H2O <=> Thioredoxin + ADP (R02017, EC 1.17.4.1). Catalysed by ribonucleoside-diphosphate reductase alpha chain: nrdA (B737_2368), nrdA (B737_2851); ribonucleoside-diphosphate reductase beta chain: nrdB (B737_2850), nrdB (B737_8365).
2. dADP <=> dATP. ATP + dADP <=> ADP + dATP (R01137, EC 2.7.4.6). Catalysed by nucleoside-diphosphate kinase: ndk (B737_6615).
3. New starting compound: GDP <=> dGDP. dGDP + Thioredoxin disulfide + H2O <=> GDP + Thioredoxin (R02019, EC 1.17.4.1). Catalysed by ribonucleoside-diphosphate reductase alpha chain: nrdA; ribonucleoside-diphosphate reductase beta chain: nrdB.
4. dGDP <=> dGTP. ATP + dGDP <=> ADP + dGTP (R01857, EC 2.7.4.6). Catalysed by nucleoside-diphosphate kinase: ndk.
5. New starting compound: CDP <=> dCDP. dCDP + Thioredoxin disulfide + H2O <=> Thioredoxin + CDP (R02024, EC 1.17.4.1). Catalysed by ribonucleoside-diphosphate reductase alpha chain: nrdA; ribonucleoside-diphosphate reductase beta chain: nrdB.
6. dCDP <=> dCTP. ATP + dCDP <=> ADP + dCTP (R02326, EC 2.7.4.6). Catalysed by nucleoside-diphosphate kinase: ndk.
7. New starting compound: UDP <=> dUDP. dUDP + Thioredoxin disulfide + H2O <=> Thioredoxin + UDP (R02018, EC 1.17.4.1). Catalysed by ribonucleoside-diphosphate reductase alpha chain: nrdA; ribonucleoside-diphosphate reductase beta chain: nrdB.
8. dUDP <=> dUTP. ATP + dUDP <=> ADP + dUTP (R02331, EC 2.7.4.6). Catalysed by nucleoside-diphosphate kinase: ndk.

Reaction sequence 19:
1. L-Glutamyl-tRNA(Glu) <=> (S)-4-Amino-5-oxopentanoate. Reaction R04109 (hemA), as in step 2 of reaction sequence 8.
2. (S)-4-Amino-5-oxopentanoate <=> 5-Aminolevulinate. Reaction R02272 (hemL), as in step 3 of reaction sequence 8.
3. 5-Aminolevulinate <=> Porphobilinogen. Reaction R00036 (hemB), as in step 4 of reaction sequence 8.
4. Porphobilinogen <=> Hydroxymethylbilane. Reaction R00084 (hemC), as in step 5 of reaction sequence 8.
5. Hydroxymethylbilane <=> Uroporphyrinogen III. Reaction R03165 (hemD), as in step 6 of reaction sequence 8.
6. Uroporphyrinogen III <=> Precorrin 2. 2 S-Adenosyl-L-methionine + Uroporphyrinogen III <=> 2 S-Adenosyl-L-homocysteine + Precorrin 2 (R03194, EC 2.1.1.107). Catalysed by uroporphyrin-III C-methyltransferase / precorrin-2 dehydrogenase / sirohydrochlorin ferrochelatase: cysG (B737_4940); uroporphyrinogen III methyltransferase / synthase: hemD.
7. Precorrin 2 <=> Sirohydrochlorin. Precorrin 2 + NAD+ <=> Sirohydrochlorin + NADH + H+ (R03947, EC 1.3.1.76). Catalysed by uroporphyrin-III C-methyltransferase / precorrin-2 dehydrogenase / sirohydrochlorin ferrochelatase: cysG.
8. Sirohydrochlorin <=> Siroheme. Siroheme + 2 H+ <=> Fe2+ + Sirohydrochlorin (R02864, EC 4.99.1.4). Catalysed by uroporphyrin-III C-methyltransferase / precorrin-2 dehydrogenase / sirohydrochlorin ferrochelatase: cysG.

Reaction sequence 20 (genes listed for only part of it):
1. Acetyl-CoA + Oxaloacetate <=> Citrate. Reaction R00351 (gltA), as in step 1 of reaction sequence 2.
2. Citrate <=> cis-Aconitate. Reaction R01325 (acnA), as in step 2 of reaction sequence 2.
3. cis-Aconitate <=> Isocitrate. Reaction R01900 (acnA), as in step 2 of reaction sequence 2.
4. Isocitrate <=> Glyoxylate. Isocitrate <=> Succinate + Glyoxylate (R00479, EC 4.1.3.1). Catalysed by isocitrate/methylisocitrate lyase: aceA (B737_1628).
5. Acetyl-CoA + Glyoxylate <=> (S)-Malate. (S)-Malate + CoA <=> Acetyl-CoA + H2O + Glyoxylate (R00472, EC 2.3.3.9). Catalysed by malate synthase: aceB (B737_1629), aceB (B737_1897). Alternatively: L-Malyl-CoA <=> Acetyl-CoA + Glyoxylate (R00473, EC 4.1.3.24). Catalysed by malyl-CoA/(S)-citramalyl-CoA lyase: citE (B737_0077). Then: L-Malyl-CoA + H2O <=> (S)-Malate + CoA (R10612). No gene is listed for this reaction.
6. (S)-Malate <=> Oxaloacetate. Reaction R00342 (mdh), as in step 10 of reaction sequence 2.

Reaction sequence 21 (genes listed for only part of it):
1. trans-Cinnamate <=> cis-3-(3-Carboxyethenyl)-3,5-cyclohexadiene-1,2-diol. trans-Cinnamate + Oxygen + NADH + H+ <=> cis-3-(3-Carboxyethenyl)-3,5-cyclohexadiene-1,2-diol + NAD+ (R06783, EC 1.14.12.19). Catalysed by 3-phenylpropionate/trans-cinnamate dioxygenase ferredoxin reductase component: hcaD (B737_0392), B737_1818, B737_4329; 3-phenylpropionate/trans-cinnamate dioxygenase ferredoxin component: hcaC (B737_7450), hcaC (B737_7875).
2. cis-3-(3-Carboxyethenyl)-3,5-cyclohexadiene-1,2-diol <=> trans-2,3-Dihydroxycinnamate. Reaction R06785. No gene is listed for this step.
3. From the substrate of step 1: trans-Cinnamate <=> trans-3-Hydroxycinnamate. Reaction R06781. No gene is listed for this step.
4. trans-3-Hydroxycinnamate <=> trans-2,3-Dihydroxycinnamate. trans-3-Hydroxycinnamate + Oxygen + NADH + H+ <=> trans-2,3-Dihydroxycinnamate + H2O + NAD+ (R06787, EC 1.14.13.127). Catalysed by 3-(3-hydroxy-phenyl)propionate hydroxylase: mhpA (B737_5286).
5. trans-2,3-Dihydroxycinnamate <=> 2-Hydroxy-6-ketononatrienedioate. trans-2,3-Dihydroxycinnamate + Oxygen <=> 2-Hydroxy-6-ketononatrienedioate (R06788, EC 1.13.11.16). Catalysed by 2,3-dihydroxyphenylpropionate 1,2-dioxygenase: mhpB (B737_5632).
6. 2-Hydroxy-6-ketononatrienedioate <=> 2-Hydroxy-2,4-pentadienoate. 2-Hydroxy-6-ketononatrienedioate + H2O <=> 2-Hydroxy-2,4-pentadienoate + Fumarate (R06789, EC 3.7.1.14). Catalysed by 2-hydroxy-6-oxonona-2,4-dienedioate hydrolase: mhpC (B737_5631).
7. 2-Hydroxy-2,4-pentadienoate <=> 4-Hydroxy-2-oxopentanoate. 2-Hydroxy-2,4-pentadienoate + H2O <=> 4-Hydroxy-2-oxopentanoate (R02601, EC 4.2.1.80). Catalysed by 2-keto-4-pentenoate hydratase: B737_8493.
8. 4-Hydroxy-2-oxopentanoate <=> Acetaldehyde. Acetaldehyde + Pyruvate <=> 4-Hydroxy-2-oxopentanoate (R00750, EC 4.1.3.39). Catalysed by 4-hydroxy 2-oxovalerate aldolase: mhpE (B737_4170).
9. Acetaldehyde <=> Acetyl-CoA. Acetaldehyde + CoA + NAD+ <=> Acetyl-CoA + NADH + H+ (R00228, EC 1.2.1.10). Catalysed by acetaldehyde dehydrogenase: mhpF (B737_4169).

Reaction sequence 22:
1. UDP <=> dUDP. Reaction R02018 (nrdA, nrdB), as in step 7 of reaction sequence 18.
2. dUDP <=> dUTP. Reaction R02331 (ndk), as in step 8 of reaction sequence 18.
3. dUTP <=> dUMP. dUTP + H2O <=> dUMP + Diphosphate (R02100, EC 3.6.1.23). Catalysed by dUTP diphosphatase: dut (B737_2580).
4. dUMP <=> dTMP. dUMP + 5,10-Methylenetetrahydrofolate <=> Dihydrofolate + dTMP (R02101, EC 2.1.1.45). Catalysed by thymidylate synthase: thyA (B737_4059). Alternatively: 5,10-Methylenetetrahydrofolate + dUMP + NADPH + H+ <=> Tetrahydrofolate + dTMP + NADP+ (R06613, EC 2.1.1.148). Catalysed by thymidylate synthase (FAD): thyX (B737_6214).
5. dTMP <=> dTDP. ATP + dTMP <=> ADP + dTDP (R02094, EC 2.7.4.9). Catalysed by dTMP kinase: tmk (B737_7880), tmk (B737_8656).
6. dTDP <=> dTTP. ATP + dTDP <=> ADP + dTTP (R02093, EC 2.7.4.6). Catalysed by nucleoside-diphosphate kinase: ndk.

Reaction sequence 23:
1. D-Fructose 6-phosphate <=> D-Glucosamine 6-phosphate. L-Glutamine + D-Fructose 6-phosphate <=> L-Glutamate + D-Glucosamine 6-phosphate (R00768, EC 2.6.1.16). Catalysed by glutamine---fructose-6-phosphate transaminase (isomerizing): glmS (B737_0735), glmS (B737_7322), glmD (B737_8454).
2. D-Glucosamine 6-phosphate <=> alpha-D-Glucosamine 1-phosphate. alpha-D-Glucosamine 1-phosphate <=> D-Glucosamine 6-phosphate (R02060, EC 5.4.2.10). Catalysed by phosphoglucosamine mutase: glmM (B737_0728).
3. alpha-D-Glucosamine 1-phosphate <=> N-Acetyl-alpha-D-glucosamine 1-phosphate. Acetyl-CoA + alpha-D-Glucosamine 1-phosphate <=> CoA + N-Acetyl-alpha-D-glucosamine 1-phosphate (R05332, EC 2.3.1.157). Catalysed by bifunctional UDP-N-acetylglucosamine pyrophosphorylase / glucosamine-1-phosphate N-acetyltransferase: glmU (B737_8108).
4. N-Acetyl-alpha-D-glucosamine 1-phosphate <=> UDP-N-acetyl-alpha-D-glucosamine. UTP + N-Acetyl-alpha-D-glucosamine 1-phosphate <=> Diphosphate + UDP-N-acetyl-alpha-D-glucosamine (R00416, EC 2.7.7.23). Catalysed by bifunctional UDP-N-acetylglucosamine pyrophosphorylase / glucosamine-1-phosphate N-acetyltransferase: glmU.
5. UDP-N-acetyl-alpha-D-glucosamine <=> UDP-N-acetyl-3-(1-carboxyvinyl)-D-glucosamine. Phosphoenolpyruvate + UDP-N-acetyl-alpha-D-glucosamine <=> UDP-N-acetyl-3-(1-carboxyvinyl)-D-glucosamine + Orthophosphate (R00660, EC 2.5.1.7). Catalysed by UDP-N-acetylglucosamine 1-carboxyvinyltransferase: murA (B737_7653).
6. UDP-N-acetyl-3-(1-carboxyvinyl)-D-glucosamine <=> UDP-N-acetylmuramate. UDP-N-acetylmuramate + NAD+ <=> UDP-N-acetyl-3-(1-carboxyvinyl)-D-glucosamine + NADH + H+ (R03191, EC 1.3.1.98). Catalysed by UDP-N-acetylmuramate dehydrogenase: murB (B737_0451). Alternatively: UDP-N-acetylmuramate + NADP+ <=> UDP-N-acetyl-3-(1-carboxyvinyl)-D-glucosamine + NADPH + H+ (R03192, EC 1.3.1.98). Catalysed by UDP-N-acetylmuramate dehydrogenase: murB.

Reaction sequence 24 (genes listed for only part of it):
1. Geranylgeranyl diphosphate <=> Prephytoene diphosphate. 2 Geranylgeranyl diphosphate <=> Diphosphate + Prephytoene diphosphate (R02065, EC 2.5.1.32). Catalysed by 15-cis-phytoene synthase: crtB (B737_2297), crtB (B737_4026).
2. Prephytoene diphosphate <=> 15-cis-Phytoene. Prephytoene diphosphate <=> Diphosphate + 15-cis-Phytoene (R04218, EC 2.5.1.32). Catalysed by 15-cis-phytoene synthase: crtB.
3. 15-cis-Phytoene <=> 15,9'-dicis-Phytofluene. Reaction R09653. No gene is listed for this step.
4. 15,9'-dicis-Phytofluene <=> 9,15,9'-tricis-zeta-Carotene. Reaction R09654. No gene is listed for this step.
5. 9,15,9'-tricis-zeta-Carotene <=> 9,9'-dicis-zeta-Carotene. Reaction R09655. No gene is listed for this step.
6. 9,9'-dicis-zeta-Carotene <=> 7,9,9'-tricis-Neurosporene. Reaction R09656. No gene is listed for this step.
7. 7,9,9'-tricis-Neurosporene <=> 7,9,7',9'-tetracis-Lycopene. Reaction R09658. No gene is listed for this step.
8. 7,9,7',9'-tetracis-Lycopene <=> Lycopene. Reaction R07512. No gene is listed for this step.
9. From the product of step 2: 15-cis-Phytoene <=> all-trans-Phytofluene. 15-cis-Phytoene + Acceptor <=> all-trans-Phytofluene + Reduced acceptor (R09692, EC 1.3.99.28, 1.3.99.29, 1.3.99.31). Catalysed by phytoene desaturase: crtI (B737_2298), crtI (B737_4027).

This pathway is Metabolic pathways - Amycolatopsis mediterranei RB.
KEGG pathway amz01100
